# De Novo Triacylglycerol Biosynthesis TG(20:3(8Z,11Z,14Z)/22:5(7Z,10Z,13Z,16Z,19Z)/22:6(4Z,7Z,10Z,13Z,16Z,19Z)) (SMP0035229, PW036131)

Organism: Homo sapiens
Category: Metabolic

## Summary
A triglyceride (TG, triacylglycerol, TAG, or triacylglyceride) is an ester derived from glycerol and three fatty acids. Triglycerides are the main constituents of body fat in humans and other animals, as well as vegetable fat. They are also present in the blood to enable the bidirectional transference of adipose fat and blood glucose from the liver, and are a major component of human skin oils. (Wikipedia) De novo biosynthesis of triglycerides is also known as the phosphatidic acid pathway, and it is mainly associated with the liver and adipose tissue. All membrane-localized enzymes are coloured dark green in the image. First, dihydroxyacetone phosphate (or glycerone phosphate) from glycolysis is used by the cytosolic enzyme glycerol-3-phosphate dehydrogenase [NAD(+)] to synthesize sn-glycerol 3-phosphate. Second, the mitochondrial outer membrane enzyme glycerol-3-phosphate acyltransferase esterifies an acyl-group to the sn-1 position of sn-glycerol 3-phosphate to form 1-acyl-sn-glycerol 3-phosphate (lysophosphatidic acid or LPA). The next three steps are localized to the endoplasmic reticulum membrane. The enzyme 1-acyl-sn-glycerol-3-phosphate acyltransferase converts LPA into phosphatidic acid (1,2-diacyl-sn-glycerol 3-phosphate) by esterifying an acyl-group to the sn-2 position of the glycerol backbone. Next, magnesium-dependent phosphatidate phosphatase catalyzes the conversion of phosphatidic acid into diacylglycerol. Last, the enzyme diacylglycerol O-acyltransferase synthesizes triacylglycerol from diacylglycerol and a fatty acyl-CoA.

## Proteins
Glycerol-3-phosphate acyltransferase 1, mitochondrial (GPAM, Q9HCL2); Glycerol-3-phosphate dehydrogenase [NAD(+)], cytoplasmic (GPD1, P21695); 1-acyl-sn-glycerol-3-phosphate acyltransferase alpha (AGPAT1, Q99943); Diacylglycerol O-acyltransferase 1 (DGAT1, O75907); Phosphatidate phosphatase LPIN1 (LPIN1, Q14693)

## Metabolites
Clupanodonoyl-CoA; Coenzyme A; DG(20:3(8Z,11Z,14Z)/22:5(7Z,10Z,13Z,16Z,19Z)/0:0); Dihomo-gamma-Linolenoyl-CoA; Dihydroxyacetone phosphate; Docosahexaenoyl-CoA; Glycerol 3-phosphate; Hydrogen Ion; LPA(20:3(8Z,11Z,14Z)/0:0); NAD; NADH; PA(20:3(8Z,11Z,14Z)/22:5(7Z,10Z,13Z,16Z,19Z)); Phosphate; TG(20:3(8Z,11Z,14Z)/22:5(7Z,10Z,13Z,16Z,19Z)/22:6(4Z,7Z,10Z,13Z,16Z,19Z)); Water

## Reactions
1. NADH + Dihydroxyacetone phosphate + Hydrogen Ion => NAD + Glycerol 3-phosphate; catalysed by Glycerol-3-phosphate dehydrogenase [NAD(+)], cytoplasmic (GPD1)
2. Dihomo-gamma-Linolenoyl-CoA + Glycerol 3-phosphate => Coenzyme A + LPA(20:3(8Z,11Z,14Z)/0:0); catalysed by Glycerol-3-phosphate acyltransferase 1, mitochondrial (GPAM)
3. Clupanodonoyl-CoA + LPA(20:3(8Z,11Z,14Z)/0:0) => Coenzyme A + PA(20:3(8Z,11Z,14Z)/22:5(7Z,10Z,13Z,16Z,19Z)); catalysed by 1-acyl-sn-glycerol-3-phosphate acyltransferase alpha (AGPAT1)
4. Water + PA(20:3(8Z,11Z,14Z)/22:5(7Z,10Z,13Z,16Z,19Z)) => Phosphate + DG(20:3(8Z,11Z,14Z)/22:5(7Z,10Z,13Z,16Z,19Z)/0:0); catalysed by Phosphatidate phosphatase LPIN1 (LPIN1)
5. Docosahexaenoyl-CoA + DG(20:3(8Z,11Z,14Z)/22:5(7Z,10Z,13Z,16Z,19Z)/0:0) => Coenzyme A + TG(20:3(8Z,11Z,14Z)/22:5(7Z,10Z,13Z,16Z,19Z)/22:6(4Z,7Z,10Z,13Z,16Z,19Z)); catalysed by Diacylglycerol O-acyltransferase 1 (DGAT1)

## Linked pathways
Glycolysis via Dihydroxyacetone phosphate

## References
PMID 18238778, PMID 21873652, PMID 16214399, PMID 8944226, PMID 24549054, PMID 7772607, PMID 14702039, PMID 17974005